One subsystem of KBase model GCF_001941345.1, a genome-scale metabolic model of Corynebacterium stationis: 4 reactions and 5 genes.
The model file names no subsystems; reactions are grouped by the subsystem or pathway that their identifiers have in BiGG, VMH, KEGG or MetaCyc, so a group may be only a fragment of its pathway.

reaction | equation | compartment | EC | gene rule | PMID
2-phenylacetamide amidohydrolase | H2O + H+ + 2-Phenylacetamide <=> NH3 + PACT | cytosol | 3.5.1.4 | CSTAT_RS11675 | -
(S)-3-hydroxyacyl-CoA:NAD+ oxidoreductase | NAD + 4 H+ + (3S)-3-Hydroxyadipyl-CoA <=> NADH + 3-Oxoadipyl-CoA | cytosol | 1.1.1.157, 1.1.1.35 | CSTAT_RS11415 | -
L-Phenylalanine:2-oxoglutarate aminotransferase | 2-Oxoglutarate + L-Phenylalanine <=> L-Glutamate + Phenylpyruvate | cytosol | 2.6.1.1, 2.6.1.5, 2.6.1.57 | CSTAT_RS05015 and hisC | -
Phenylpyruvate:oxygen oxidoreductase (hydroxylating,decarboxylating) | O2 + Phenylpyruvate => CO2 + 2-Hydroxyphenylacetate | cytosol | 1.13.11.27 | CSTAT_RS03250 | -

Genes: CSTAT_RS11675, CSTAT_RS03250, CSTAT_RS11415, CSTAT_RS05015, hisC

Subsystem: Phenylalanine metabolism